Cell wall biosynthesis in Enterococcus faecalis 7430275 3
Subsystem of AGORA2 Enterococcus faecalis 7430275 3, a genome-scale metabolic model of Enterococcus faecalis 7430275 3, version 2.01. It holds 64 reactions and 31 genes.

reaction | equation | compartment | EC | gene rule | PMID
CDP-glycerol polyglycerophosphate glycerophosphotransferase | N-Acetyl-beta-D-mannosaminyl-1,4-N-acetyl-D- glucosaminyldiphosphoundecaprenol + 45 CDPglycerol <-> 45 CMP + 45 proton + Prenol-45n teichoic acid | cytosol | - | QA5_RS10130 and (QA5_RS04805 or QA5_RS05885) | -
D-alanine-polyphosphoribitol ligase | 45 D-alanine + 45 ATP + Prenol-45n teichoic acid -> 45 AMP + 45 Water + 45 Diphosphate + Prenol-45n teichoic acid-alanine substituted | cytosol | - | QA5_RS03785 and QA5_RS03790 and QA5_RS03795 and QA5_RS03780 | -
Teichoic acid D-alanine substituted export | Peptidoglycan polymer (n-1 subunits) + Prenol-45n teichoic acid-alanine substituted <-> glycerol teichoic acid (n=45), linked, D-ala substituted + Undecaprenyl phosphate | cytosol | - | (QA5_RS05820 or QA5_RS04840) and (QA5_RS04845 or QA5_RS05815) | -
UDP-N-acetylglucosamine:undecaprenylphosphate N-acetylglucosamine -1-phosphate transferase | UDP-N-acetyl-alpha-D-glucosamine(2-) + Undecaprenyl phosphate -> UMP + Undecaprenyl diphospho N-acetyl-glucosamine | cytosol | 2.7.8.33 | QA5_RS05755 | -
Minor teichoic acid synthesis (n=30) | Water + 30 UDP-N-acetyl-D-galactosamine(2-) + 30 UDPglucose <-> minor teichoic acid (acetylgalactosamine glucose phosphate, n=30) + 30 UDP + 30 UMP | cytosol | - | - | -
phospho-N-acetylmuramoyl-pentapeptide-transferase (gamma-glutamate) | UDP-N-acetylmuramoyl-L-alanyl-gamma-D-glutamyl-L-lysyl-D-alanyl-D-alanine + Undecaprenyl phosphate -> Undecaprenyl-diphospho-N-acetylmuramoyl-L-alanyl-gamma-D-glutamyl-L-lysyl-D-alanyl-D-alanine + UMP | cytosol | 2.7.8.13 | QA5_RS11085 | -
UDP-N-acetylglucosamine-N-acetylmuramyl-(pentapeptide)pyrophosphoryl-undecaprenol N-acetylglucosamine transferase | Undecaprenyl-diphospho-N-acetylmuramoyl-L-alanyl-gamma-D-glutamyl-L-lysyl-D-alanyl-D-alanine + UDP-N-acetyl-alpha-D-glucosamine(2-) -> proton + Undecaprenyl-diphospho-N-acetylmuramoyl-(N-acetylglucosamine)-L-alanyl-gamma-D-glutamyl-L-lysyl-D-alanyl-D-alanine + UDP | cytosol | 2.4.1.227 | QA5_RS11075 | -
glutamine synthetase (uaaGgla) | ATP + Ammonium + Undecaprenyl-diphospho-N-acetylmuramoyl-(N-acetylglucosamine)-L-alanyl-gamma-D-glutamyl-L-lysyl-D-alanyl-D-alanine -> ADP + proton + hydrogenphosphate + Undecaprenyl-diphospho-N-acetylmuramoyl-(N-acetylglucosamine)-L-alanyl-D-isoglutaminyl-L-lysyl-D-alanyl-D-alanine | cytosol | 6.3.1.2 | QA5_RS05925 | -
phospho-N-acetylmuramoyl-pentapeptide-transferase (meso-2,6-diaminopimelate) | Undecaprenyl phosphate + UDP-N-acetylmuramoyl-L-alanyl-D-glutamyl-meso-2,6-diaminopimeloyl-D-alanyl-D-alanine -> Undecaprenyl-diphospho-N-acetylmuramoyl-L-alanyl-D-glutamyl-meso-2,6-diaminopimeloyl-D-alanyl-D-alanine + UMP | cytosol | 2.7.8.13 | QA5_RS11085 | -
UDP-N-acetylglucosamine-N-acetylmuramyl-(pentapeptide)pyrophosphoryl-undecaprenol N-acetylglucosamine transferase | UDP-N-acetyl-alpha-D-glucosamine(2-) + Undecaprenyl-diphospho-N-acetylmuramoyl-L-alanyl-D-glutamyl-meso-2,6-diaminopimeloyl-D-alanyl-D-alanine -> proton + Undecaprenyl-diphospho-N-acetylmuramoyl-(N-acetylglucosamine)-L-ala-D-glu-meso-2,6-diaminopimeloyl-D-ala-D-ala + UDP | cytosol | 2.4.1.227 | QA5_RS11075 | -
glutamine synthetase (uaagmda) | ATP + Ammonium + Undecaprenyl-diphospho-N-acetylmuramoyl-(N-acetylglucosamine)-L-ala-D-glu-meso-2,6-diaminopimeloyl-D-ala-D-ala -> ADP + proton + hydrogenphosphate + Undecaprenyl-diphospho-N-acetylmuramoyl-(N-acetylglucosamine)-L-alanyl-D-glutaminyl-meso-2,6-diaminopimeloyl-D-alanyl-D-alanine | cytosol | 6.3.1.2 | QA5_RS05925 | -
Peptidoglycan subunit synthesis | Peptidoglycan polymer (n-1 subunits) + proton + Undecaprenyl-diphospho-N-acetylmuramoyl-(N-acetylglucosamine)-L-ala-D-glu-meso-2,6-diaminopimeloyl-D-ala-D-ala -> Peptidoglycan polymer (n subunits) + Carbon dioxide + Undecaprenyl diphosphate | cytosol | - | QA5_RS07630 or QA5_RS12630 or QA5_RS10250 | -
undecaprenyl-diphosphatase | Water + Undecaprenyl diphosphate -> proton + hydrogenphosphate + Undecaprenyl phosphate | cytosol | 3.6.1.27 | QA5_RS05050 | -
Teichoic acid glucose substituted export | Peptidoglycan polymer (n-1 subunits) + Prenol-45n teichoic acid-glucose substituted <-> glycerol teichoic acid (n=45), linked, glucose substituted + Undecaprenyl phosphate | cytosol | - | (QA5_RS04840 or QA5_RS05820) and (QA5_RS04845 or QA5_RS05815) | -
Teichoic acid unsubstituted export | Peptidoglycan polymer (n-1 subunits) + Prenol-45n teichoic acid <-> glycerol teichoic acid (n=45), linked, unsubstituted + Undecaprenyl phosphate | cytosol | - | (QA5_RS04845 or QA5_RS05815) and (QA5_RS05820 or QA5_RS04840) | -
Polyglycerol-phosphate alpha-glucosyltransferase | Prenol-45n teichoic acid + 45 UDPglucose <-> 45 proton + Prenol-45n teichoic acid-glucose substituted + 45 UDP | cytosol | - | - | -
Ethanolamine ammonia-lyase | Ethanolamine -> Acetaldehyde + Ammonium | cytosol | 4.3.1.7 | QA5_RS08230 or QA5_RS08235 | -
glucosamine-1-phosphate N-acetyltransferase | Acetyl-CoA + D-Glucosamine 1-phosphate -> N-Acetyl-D-glucosamine 1-phosphate + Coenzyme A + proton | cytosol | 2.3.1.157 | 1151205.3.2641_5_4.peg | -
glutamine synthetase (uaaAgld) | ATP + Ammonium + Undecaprenyl-diphospho-N-acetylmuramoyl-(N-acetylglucosamine)-L-alanyl-D-glutamyl-L-lysyl-D-alanyl-D-alanine -> ADP + proton + hydrogenphosphate + Undecaprenyl-diphospho-N-acetylmuramoyl-(N-acetylglucosamine)-L-alanyl-D-glutaminyl-L-lysyl-D-alanyl-D-alanine | cytosol | 6.3.1.2 | QA5_RS05925 | -
Hexadecanoyl(palmitoyl)-glycerol-3-phosphate O-acyltransferase | Glycerol 3-phosphate + fa6coa,Iso-C16:0 CoA Isohexadecanoyl-CoA <-> 1-hexadecanoyl-sn-glycerol 3-phosphate + Coenzyme A | cytosol | - | QA5_RS15275 and unknown gene | -
isoheptadecanoyl-UDP-glucosyltransferase (monoglucosyl) | 1,2-Diisoheptadecanoyl-sn-glycerol + UDPglucose <-> proton + Monoglucosyl-1,2 diisoheptadecanoylglycerol + UDP | cytosol | - | - | -
isoheptadecanoyl-UDP-glucosyltransferase (diglucosyl) | Monoglucosyl-1,2 diisoheptadecanoylglycerol + UDPglucose <-> Diglucosyl-1,2 diisoheptadecanoylglycerol + proton + UDP | cytosol | - | - | -
isoheptadecanoyl-lipoteichoic acid synthesis (n=24), linked, unsubstituted | 24 CDPglycerol + Diglucosyl-1,2 diisoheptadecanoylglycerol <-> 24 CMP + 24 proton + Isoheptadecanoyllipoteichoic acid (n=24), linked, unsubstituted | cytosol | 2.7.8.12 | QA5_RS05885 or QA5_RS04805 | -
Isoheptadecanoyl-lipoteichoic acid synthesis n=24 linked glucose substituted | Isoheptadecanoyllipoteichoic acid (n=24), linked, unsubstituted + 24 UDPglucose <-> 24 proton + Isoheptadecanoyllipoteichoic acid (n=24), linked, glucose substituted + 24 UDP | cytosol | - | - | -
Isoheptadecanoyl-lipoteichoic acid synthesis n=24 unlinked D-alanine substituted | 24 D-alanine + 24 ATP + Isoheptadecanoyllipoteichoic acid (n=24), linked, unsubstituted -> 24 AMP + 24 Water + Isoheptadecanoyllipoteichoic acid (n=24), linked, D-alanine substituted + 24 Diphosphate | cytosol | - | QA5_RS03795 | -
isoheptadecanoyl-lipoteichoic acid synthesis (n=24), linked, N-acetylglucosamine substituted | Isoheptadecanoyllipoteichoic acid (n=24), linked, unsubstituted + 24 UDP-N-acetyl-alpha-D-glucosamine(2-) <-> 24 proton + Isoheptadecanoyllipoteichoic acid (n=24), linked, N-acetyl-D-glucosamine + 24 UDP | cytosol | 2.7.8.- | QA5_RS05755 | -
phosphoglucosamine mutase | D-Glucosamine 1-phosphate <-> D-Glucosamine 6-phosphate | cytosol | 5.4.2.10 | 1151205.3.1818_3.peg or 1151205.3.343_3.peg or 1151205.3.508_3.peg | -
Stearoyl-glycerol-3-phosphate O-acyltransferase | Glycerol 3-phosphate + Stearoyl-CoA (n-C18:0CoA) -> 1-octadecanoyl-sn-glycerol 3-phosphate + Coenzyme A | cytosol | - | unknown gene and QA5_RS15275 | -
Stearoyl-UDP-glucosyltransferase monoglucosyl | 1,2-Diacyl-sn-glycerol (dioctadecanoyl, n-C18:0) + UDPglucose -> proton + Monoglucosyl-1,2 distearoylglycerol + UDP | cytosol | - | - | -
Stearoyl-UDP-glucosyltransferase diglucosyl | Monoglucosyl-1,2 distearoylglycerol + UDPglucose -> Diglucosyl-1,2 distearoylglycerol + proton + UDP | cytosol | - | - | -
stearoyl-lipoteichoic acid synthesis (n=24), linked, unsubstituted | 24 CDPglycerol + Diglucosyl-1,2 distearoylglycerol <-> 24 CMP + 24 proton + Stearoyllipoteichoic acid (n=24), linked, unsubstituted | cytosol | 2.7.8.12 | QA5_RS04805 or QA5_RS05885 | -
Stearoyl-lipoteichoic acsd synthesis n=24 linked glucose substituted | Stearoyllipoteichoic acid (n=24), linked, unsubstituted + 24 UDPglucose <-> 24 proton + Stearoyllipoteichoic acid (n=24), linked, glucose substituted + 24 UDP | cytosol | - | - | -
Stearoyl-lipoteichoic acid synthesis n=24 unlinked D-alanine substituted | 24 D-alanine + 24 ATP + Stearoyllipoteichoic acid (n=24), linked, unsubstituted -> 24 AMP + 24 Water + 24 Diphosphate + Stearoyllipoteichoic acid (n=24), linked, D-alanine substituted | cytosol | - | QA5_RS03795 | -
stearoyl-lipoteichoic acid synthesis (n=24), linked, N-acetylglucosamine substituted | Stearoyllipoteichoic acid (n=24), linked, unsubstituted + 24 UDP-N-acetyl-alpha-D-glucosamine(2-) <-> 24 proton + Stearoyllipoteichoic acid (n=24), linked, N-acetyl-D-glucosamine + 24 UDP | cytosol | 2.7.8.- | QA5_RS05755 | -
Tetradecanoyl-CoA(myristoyl)-glycerol-3-phosphate O-acyltransferase | Glycerol 3-phosphate + Tetradecanoyl-CoA (n-C14:0CoA) <-> 1-tetradecanoyl-sn-glycerol 3-phosphate + Coenzyme A | cytosol | - | QA5_RS15275 and unknown gene | -
DTDP-4-Dehydrorhamnose 3, 5-Epimerase | dTDP-4-dehydro-6-deoxy-alpha-D-glucose(2-) -> dTDP-4-dehydro-6-deoxy-L-mannose(2-) | cytosol | 5.1.3.13 | QA5_RS05780 | -
myristoyl-lipoteichoic acid synthesis (n=24), linked, unsubstituted | 24 CDPglycerol + Diglucosyl-1,2 dimyristoylglycerol <-> 24 CMP + 24 proton + Myristoyllipoteichoic acid (n=24), linked, unsubstituted | cytosol | 2.7.8.12 | QA5_RS04805 or QA5_RS05885 | -
Myristoyl-lipoteichoic acid synthesis n=24 unlinked D-alanine substituted | 24 D-alanine + 24 ATP + Myristoyllipoteichoic acid (n=24), linked, unsubstituted -> 24 AMP + 24 Water + Myristoyllipoteichoic acid (n=24), linked, D-alanine substituted + 24 Diphosphate | cytosol | - | QA5_RS03795 | -
myristoyl-lipoteichoic acid synthesis (n=24), linked, N-acetylglucosamine substituted | Myristoyllipoteichoic acid (n=24), linked, unsubstituted + 24 UDP-N-acetyl-alpha-D-glucosamine(2-) <-> 24 proton + Myristoyllipoteichoic acid (n=24), linked, N-acetyl-D-glucosamine + 24 UDP | cytosol | 2.7.8.- | QA5_RS05755 | -
palmitoyl-lipoteichoic acid synthesis (n=24), linked, unsubstituted | 24 CDPglycerol + Diglucosyl-1,2 dipalmitoylglycerol <-> 24 CMP + 24 proton + Palmitoyllipoteichoic acid (n=24), linked, unsubstituted | cytosol | 2.7.8.12 | QA5_RS04805 or QA5_RS05885 | -
Palmitoyl-lipoteichoic acid synthesis n=24 unlinked D-alanine substituted | 24 D-alanine + 24 ATP + Palmitoyllipoteichoic acid (n=24), linked, unsubstituted -> 24 AMP + 24 Water + Palmitoyllipoteichoic acid (n=24), linked, D-alanine substituted + 24 Diphosphate | cytosol | - | QA5_RS03795 | -
palmitoyl-lipoteichoic acid synthesis (n=24), linked, N-acetylglucosamine substituted | Palmitoyllipoteichoic acid (n=24), linked, unsubstituted + 24 UDP-N-acetyl-alpha-D-glucosamine(2-) <-> 24 proton + Palmitoyllipoteichoic acid (n=24), linked, N-acetyl-D-glucosamine + 24 UDP | cytosol | 2.7.8.- | QA5_RS05755 | -
anteisopentadecanoyl-lipoteichoic acid synthesis (n=24), linked, unsubstituted | 24 CDPglycerol + Diglucosyl-1,2 dianteisopentadecanoylglycerol <-> Anteisopentadecanoyllipoteichoic acid (n=24), linked, unsubstituted + 24 CMP + 24 proton | cytosol | 2.7.8.12 | QA5_RS05885 or QA5_RS04805 | -
Anteisopentadecanoyl-lipoteichoic acid synthesis n=24 unlinked D-alanine substituted | Anteisopentadecanoyllipoteichoic acid (n=24), linked, unsubstituted + 24 D-alanine + 24 ATP -> Anteisopentadecanoyllipoteichoic acid (n=24), linked, D-alanine substituted + 24 AMP + 24 Water + 24 Diphosphate | cytosol | - | QA5_RS03795 | -
anteisopentadecanoyl-lipoteichoic acid synthesis (n=24), linked, N-acetylglucosamine substituted | Anteisopentadecanoyllipoteichoic acid (n=24), linked, unsubstituted + 24 UDP-N-acetyl-alpha-D-glucosamine(2-) <-> Anteisopentadecanoyllipoteichoic acid (n=24), linked, N-acetyl-D-glucosamine + 24 proton + 24 UDP | cytosol | 2.7.8.- | QA5_RS05755 | -
anteisoheptadecanoyl-lipoteichoic acid synthesis (n=24), linked, unsubstituted | 24 CDPglycerol + Diglucosyl-1,2 dianteisoheptadecanoylglycerol <-> Anteisoheptadecanoyllipoteichoic acid (n=24), linked, unsubstituted + 24 CMP + 24 proton | cytosol | 2.7.8.12 | QA5_RS04805 or QA5_RS05885 | -
Anteisoheptadecanoyl-lipoteichoic acid synthesis n=24 linked glucose substituted | Anteisoheptadecanoyllipoteichoic acid (n=24), linked, unsubstituted + 24 UDPglucose <-> Anteisoheptadecanoyllipoteichoic acid (n=24), linked, glucose substituted + 24 proton + 24 UDP | cytosol | - | - | -
Anteisoheptadecanoyl-lipoteichoic acid synthesis n=24 unlinked D-alanine substituted | Anteisoheptadecanoyllipoteichoic acid (n=24), linked, unsubstituted + 24 D-alanine + 24 ATP -> Anteisoheptadecanoyllipoteichoic acid (n=24), linked, D-alanine substituted + 24 AMP + 24 Water + 24 Diphosphate | cytosol | - | QA5_RS03795 | -
anteisoheptadecanoyl-lipoteichoic acid synthesis (n=24), linked, N-acetylglucosamine substituted | Anteisoheptadecanoyllipoteichoic acid (n=24), linked, unsubstituted + 24 UDP-N-acetyl-alpha-D-glucosamine(2-) <-> Anteisoheptadecanoyllipoteichoic acid (n=24), linked, N-acetyl-D-glucosamine + 24 proton + 24 UDP | cytosol | 2.7.8.- | QA5_RS05755 | -
isotetradecanoyl-lipoteichoic acid synthesis (n=24), linked, unsubstituted | 24 CDPglycerol + Diglucosyl-1,2 diisotetradecanoylglycerol <-> 24 CMP + 24 proton + Isotetradecanoyllipoteichoic acid (n=24), linked, unsubstituted | cytosol | 2.7.8.12 | QA5_RS04805 or QA5_RS05885 | -
Isotetradecanoyl-lipoteichoic acid synthesis n=24 unlinked D-alanine substituted | 24 D-alanine + 24 ATP + Isotetradecanoyllipoteichoic acid (n=24), linked, unsubstituted -> 24 AMP + 24 Water + Isotetradecanoyllipoteichoic acid (n=24), linked, D-alanine substituted + 24 Diphosphate | cytosol | - | QA5_RS03795 | -
isotetradecanoyl-lipoteichoic acid synthesis (n=24), linked, N-acetylglucosamine substituted | Isotetradecanoyllipoteichoic acid (n=24), linked, unsubstituted + 24 UDP-N-acetyl-alpha-D-glucosamine(2-) <-> 24 proton + Isotetradecanoyllipoteichoic acid (n=24), linked, N-acetyl-D-glucosamine + 24 UDP | cytosol | 2.7.8.- | QA5_RS05755 | -
isopentadecanoyl-lipoteichoic acid synthesis (n=24), linked, unsubstituted | 24 CDPglycerol + Diglucosyl-1,2 diisopentadecanoylglycerol <-> 24 CMP + 24 proton + Isopentadecanoyllipoteichoic acid (n=24), linked, unsubstituted | cytosol | 2.7.8.12 | QA5_RS04805 or QA5_RS05885 | -
Isopentadecanoyl-lipoteichoic acid synthesis n=24 unlinked D-alanine substituted | 24 D-alanine + 24 ATP + Isopentadecanoyllipoteichoic acid (n=24), linked, unsubstituted -> 24 AMP + 24 Water + Isopentadecanoyllipoteichoic acid (n=24), linked, D-alanine substituted + 24 Diphosphate | cytosol | - | QA5_RS03795 | -
isopentadecanoyl-lipoteichoic acid synthesis (n=24), linked, N-acetylglucosamine substituted | Isopentadecanoyllipoteichoic acid (n=24), linked, unsubstituted + 24 UDP-N-acetyl-alpha-D-glucosamine(2-) <-> 24 proton + Isopentadecanoyllipoteichoic acid (n=24), linked, N-acetyl-D-glucosamine + 24 UDP | cytosol | 2.7.8.- | QA5_RS05755 | -
isohexadecanoyl-lipoteichoic acid synthesis (n=24), linked, unsubstituted | 24 CDPglycerol + Diglucosyl-1,2 diisohexadecanoylglycerol <-> 24 CMP + 24 proton + Isohexadecanoyllipoteichoic acid (n=24), linked, unsubstituted | cytosol | 2.7.8.12 | QA5_RS04805 or QA5_RS05885 | -
Isohexadecanoyl-lipoteichoic acid synthesis n=24 unlinked D-alanine substituted | 24 D-alanine + 24 ATP + Isohexadecanoyllipoteichoic acid (n=24), linked, unsubstituted -> 24 AMP + 24 Water + Isohexadecanoyllipoteichoic acid (n=24), linked, D-alanine substituted + 24 Diphosphate | cytosol | - | QA5_RS03795 | -
isohexadecanoyl-lipoteichoic acid synthesis (n=24), linked, N-acetylglucosamine substituted | Isohexadecanoyllipoteichoic acid (n=24), linked, unsubstituted + 24 UDP-N-acetyl-alpha-D-glucosamine(2-) <-> 24 proton + Isohexadecanoyllipoteichoic acid (n=24), linked, N-acetyl-D-glucosamine + 24 UDP | cytosol | 2.7.8.- | QA5_RS05755 | -
UDP-N-acetylenolpyruvoylglucosamine reductase | proton + Nicotinamide adenine dinucleotide phosphate - reduced + UDP-N-acetyl-3-O-(1-carboxyvinyl)-D-glucosamine -> Nicotinamide adenine dinucleotide phosphate + UDP-N-acetylmuramate | cytosol | 1.1.1.158 | QA5_RS03855 | -
UDP-N-acetylmuramoyl-L-alanine synthetase | L-alanine + ATP + UDP-N-acetylmuramate -> ADP + proton + hydrogenphosphate + UDP-N-acetylmuramoyl-L-alanine | cytosol | 6.3.2.8 | QA5_RS07130 | -
UDP-N-acetylmuramoyl-L-alanyl-D-glutamate synthetase | ATP + D-Glutamate + UDP-N-acetylmuramoyl-L-alanine -> ADP + proton + hydrogenphosphate + UDP-N-acetylmuramoyl-L-alanyl-D-glutamate | cytosol | 6.3.2.9 | QA5_RS11080 | -
UDP-N-acetylmuramoyl-L-alanyl-D-glutamyl-meso-2,6-diaminopimelate synthetase | meso-2,6-Diaminoheptanedioate + ATP + UDP-N-acetylmuramoyl-L-alanyl-D-glutamate -> ADP + proton + hydrogenphosphate + UDP-N-acetylmuramoyl-L-alanyl-D-gamma-glutamyl-meso-2,6-diaminopimelate | cytosol | 6.3.2.13 | - | -
UDP-N-acetylmuramoyl-L-alanyl-D-glutamyl-meso-2,6-diaminopimeloyl-D-alanyl-D-alanine synthetase | D-Alanyl-D-alanine + ATP + UDP-N-acetylmuramoyl-L-alanyl-D-gamma-glutamyl-meso-2,6-diaminopimelate -> ADP + proton + hydrogenphosphate + UDP-N-acetylmuramoyl-L-alanyl-D-glutamyl-meso-2,6-diaminopimeloyl-D-alanyl-D-alanine | cytosol | 6.3.2.15 | - | -
Undecaprenyl diphosphate synthase | Farnesyl diphosphate + 8 Isopentenyl diphosphate -> 8 Diphosphate + Undecaprenyl diphosphate | cytosol | 2.5.1.31 | QA5_RS04795 | -

Genes: QA5_RS05755, QA5_RS03785, QA5_RS03790, QA5_RS03795, QA5_RS03780, QA5_RS10130, QA5_RS04805, QA5_RS05885, QA5_RS08230, QA5_RS08235, 1151205.3.2641_5_4.peg, QA5_RS05925, QA5_RS15275, QA5_RS11085, QA5_RS07630, QA5_RS12630, QA5_RS10250, 1151205.3.1818_3.peg, 1151205.3.343_3.peg, 1151205.3.508_3.peg, QA5_RS05780, QA5_RS05820, QA5_RS04840, QA5_RS04845, QA5_RS05815, QA5_RS11075, QA5_RS11080, QA5_RS07130, QA5_RS03855, QA5_RS05050, QA5_RS04795